1912855.5 (emmamglass/ProbioticsAndWomensHealth), a genome-scale metabolic model of Faecalimonas umbilicata: subsystems with one or two reactions
The model file names no subsystems; reactions are grouped by the subsystem or pathway that their identifiers have in BiGG, VMH, KEGG or MetaCyc, so a group may be only a fragment of its pathway.
Identifiers like csr:Cspa_c17420 are KEGG genes, often of other species, which seem to stand in for this genome's matching genes.

lactose degradation II
1. 3-Ketolactose Hydrolase (rxn38162_c), EC 3.2.1.23
   3-Ketolactose + H2O ⇌ beta-D-Glucose + 3-Keto-beta-D-galactose  (cytosol)
   Genes: csr:Cspa_c17420 or byl:A4V09_08790 or blau:DQQ01_07185

Carbon fixation in photosynthetic organisms
1. Transketolase, Putative (rxn31366_c), EC 2.2.1.1
   D-fructose-6-phosphate + Glyceraldehyde3-phosphate ⇌ D-Xylulose5-phosphate + D-Erythrose4-phosphate  (cytosol)
   Genes: csci:HDCHBGLK_01315 or csci:HDCHBGLK_01316
2. Sedoheptulose 1,7-Bisphosphate D-Glyceraldehyde-3-Phosphate-Lyase (rxn31868_c), EC 4.1.2.-, 4.1.2.13
   D-Erythrose4-phosphate + Glycerone-phosphate ⇌ Sedoheptulose 1,7-bisphosphate  (cytosol)
   Genes: rgn:RGna_08710

Metabolism of xenobiotics by cytochrome P450
1. 1,2-Dihydronaphthalene-1,2-diol dehydrogenase (rxn32876_c), EC 1.3.1.20
   NADP + 1,2-Dihydronaphthalene-1,2-diol → NADPH + 1,2-Naphthalenediol + H+  (cytosol)
   Genes: ppeo:ABE82_04575
2. Trichloroethanol:NAD+ oxidoreductase (rxn32682_c), EC 1.1.1.1
   Chloral hydrate + NADH + H+ ⇌ Trichloroethanol + H2O + NAD  (cytosol)
   Genes: bfr:BF1290

Naphthalene degradation
1. Alcohol:Nad+ Oxidoreductase (rxn31891_c), EC 1.1.1.1
   (2-Naphthyl)methanol + NAD ⇌ 2-Naphthaldehyde + NADH + H+  (cytosol)
   Genes: sbu:SpiBuddy_2716 or bfr:BF1290 or csci:HDCHBGLK_00499
2. 1-Hydroxymethylnaphthalene:Nad+ Oxidoreductase (rxn04726_c), EC 1.1.1.1
   1-Naphthalenemethanol + NAD ⇌ 1-Naphthaldehyde + NADH + H+  (cytosol)
   Genes: sbu:SpiBuddy_2716 or bfr:BF1290 or csci:HDCHBGLK_00499

Biosynthesis of vancomycin group antibiotics
1. rxn04482 (rxn04482_c)
   FMN + (S)-4-Hydroxymandelate ⇌ FMNH2 + 4-Hydroxybenzoylformate  (cytosol)
   Genes: acac:EYQ97_08425

Biosynthesis of type II polyketide products
1. R09354 (rxn16195_c)
   Plicamycin → 4'-keto-mithramycin + 2 H+  (cytosol)
   Genes: ag:CAK50787

pyruvate fermentation to acetate and lactate I
1. Pyruvate Dehydrogenase (rxn30418_c), EC 1.2.1.-, 1.2.1.M10, 1.2.4.1
   NAD + CoA + Pyruvate ⇌ NADH + CO2 + Acetyl-CoA  (cytosol)
   Genes: csci:HDCHBGLK_02184

superpathway of cytosolic glycolysis (plants), pyruvate dehydrogenase and TCA cycle
1. 2-Oxoglutarate dehydrogenase complex (rxn17745_c), EC 1.2.1.M9, 1.2.4.2, 1.8.1.4
   2-Oxoglutarate + NAD + CoA ⇌ Succinyl-CoA + NADH + CO2  (cytosol)
   Genes: csci:HDCHBGLK_02184

glycerol degradation V
1. Phosphoenolpyruvate:glycerone phosphotransferase (rxn00745_c), EC 2.7.1.121
   Glycerone + Phosphoenolpyruvate → Pyruvate + Glycerone-phosphate  (cytosol)
   Genes: aey:CDG81_05300 or amyc:CU254_31160 or tes:BW730_00285

molybdenum cofactor biosynthesis
1. ATP:molybdopterin adenylyltransferase (rxn16574_c), EC 2.7.7.75
   Molybdopterin + ATP ⇌ 5'-O-{[({[(5aR,8R,9aR)-2-amino-4-oxo-6-sulfanyl-7-sulfido-3,5,5a,8,9a,10-hexahydro-4H-pyrano[3,2-g]pteridin-8-yl]methoxy}phosphinato)oxy]phosphinato}adenosine + PPi  (cytosol)
   Genes: blau:DQQ01_04415 or byl:A4V09_02710
2. Adenylyl-Molybdopterin:Molybdate Molybdate Transferase (Amp-Forming) (rxn16583_c), EC 2.10.1.1
   Molybdate + 5'-O-{[({[(5aR,8R,9aR)-2-amino-4-oxo-6-sulfanyl-7-sulfido-3,5,5a,8,9a,10-hexahydro-4H-pyrano[3,2-g]pteridin-8-yl]methoxy}phosphinato)oxy]phosphinato}adenosine + H+ ⇌ Mo-molybdopterin + H2O + AMP  (cytosol)
   Genes: vpa:VP1496 or csci:HDCHBGLK_02745 or iva:Isova_2221 or aai:AARI_04680 or stha:NCTC11429_03977

N-Glycan biosynthesis
1. GDPmannose:dolichyl-phosphate O-beta-D-mannosyltransferase (rxn05918_c), EC 2.4.1.83
   GDP-mannose + Dolichyl phosphate + H+ ⇌ Dolichyl phosphate D-mannose + GDP  (cytosol)
   Genes: kbs:EPA93_22615 or fnu:FN1094

Retinol metabolism
1. Retinol Dehydrogenase (rxn32074_c), EC 1.1.1.1, 1.1.1.105
   Retinol + NAD ⇌ Retinal + NADH + H+  (cytosol)
   Genes: bfr:BF1290

Ether lipid metabolism
1. Plasmenylethanolamine ethanolamine phosphohydrolase (rxn31520_c), EC 3.1.4.3
   Plasmenylethanolamine + H2O ⇌ 1-Alkenyl-2-acylglycerol + H+ + Phosphoethanolamine  (cytosol)
   Genes: bhan:CGC63_01080

Taurine and hypotaurine metabolism
1. Acetate Kinase (Ec:2.7.2.1) (rxn34299_c), EC 2.7.2.15
   Acetate + ATP ⇌ Acetylphosphate + ADP  (cytosol)
   Genes: csci:HDCHBGLK_02912
2. Acetyl-Coa:Phosphate Acetyltransferase (rxn34298_c), EC 2.3.1.8
   Phosphate + Acetyl-CoA ⇌ CoA + Acetylphosphate  (cytosol)
   Genes: rgn:RGna_02000

Cyanoamino acid metabolism
1. (R)-Prunasin beta-D-glucohydrolase (rxn15343_c), EC 3.2.1.118
   H2O + (R)-Prunasin ⇌ Mandelonitrile + ALPHA-D-GLUCOSE  (cytosol)
   Genes: plut:EI981_00890 or blau:DQQ01_09155 or pmq:PM3016_1357 or rho:RHOM_10680 or anr:Ana3638_22670 or jpo:G7058_07990
2. amygdalin beta-glucosidase (rxn15387_c), EC 3.2.1.117
   (R)-Prunasin + ALPHA-D-GLUCOSE ⇌ (R)-Amygdalin + H2O  (cytosol)
   Genes: plut:EI981_00890 or blau:DQQ01_09155 or pmq:PM3016_1357 or rho:RHOM_10680 or anr:Ana3638_22670 or jpo:G7058_07990

Phenylpropanoid biosynthesis
1. Beta-D-Glucosyl-2-Coumarinate Glucohydrolase (rxn33569_c), EC 3.2.1.21
   beta-D-Glucosyl-2-coumarinate + H2O ⇌ 2-Coumarinate + beta-D-Glucose  (cytosol)
   Genes: plut:EI981_00890 or blau:DQQ01_09155 or pmq:PM3016_1357 or rho:RHOM_10680 or anr:Ana3638_22670 or jpo:G7058_07990
2. S-Adenosyl-L-Methionine:Caffeoyl-Coa 3-O-Methyltransferase (rxn33703_c), EC 2.1.1.104
   5-Hydroxyferuloyl-CoA + S-Adenosyl-L-methionine ⇌ Sinapoyl-CoA + S-Adenosyl-homocysteine + H+  (cytosol)
   Genes: bce:BC4378

Fatty acid elongation
1. Acetyl-Coa C-Acyltransferase, Putative / 3-Ketoacyl-Coa Thiolase, Putative (rxn19980_c), EC 2.3.1.16, 2.3.1.9
   Butyryl-CoA + Acetyl-CoA ⇌ 3-Oxohexanoyl-CoA + CoA  (cytosol)
   Genes: mcj:MCON_1082

Steroid hormone biosynthesis
1. Estrone 3-sulfate sulfohydrolase (rxn02798_c), EC 3.1.6.1, 3.1.6.2
   Estrone 3-sulfate + H2O → Estrone + Sulfate + H+  (cytosol)
   Genes: aarg:Aargi30884_25930 or vir:X953_15095

superpathway of seleno-compound metabolism
1. O3-Acetyl-L-serine acetate-lyase (adding hydrogen sulfide) (rxn35480_c), EC 2.5.1.47
   O-Acetyl-L-serine + Selenide ⇌ Selenocysteine + Acetate  (cytosol)
   Genes: pfla:Pflav_073950 or rgn:RGna_01000

Butirosin and neomycin biosynthesis
1. Gamma-L-Glutamyl-Butirosin-B Gamma-Glutamyltransferase (Cyclizing) (rxn15864_c), EC 2.3.2.-, 4.3.2.-, 4.3.2.6
   gamma-L-Glutamyl-butirosin B → Butirosin B + 5-Oxoproline  (cytosol)
   Genes: ag:BAE07071

Carbon fixation pathways in prokaryotes
1. Propanoyl-Coa:Nadp+ 2-Oxidoreductase, Nucleus (rxn35427_c), EC 1.3.1.-, 1.3.1.84
   NADP + Propionyl-CoA ⇌ Acrylyl-CoA + NADPH + H+  (cytosol)
   Genes: gyc:GYMC61_2219

Limonene and pinene degradation
1. 4-isopropenyl-7-methyloxepan-2-one lactonohydrolase (rxn14136_c), EC 3.1.1.83
   (4S,7R)-4-Isopropenyl-7-methyl-2-oxo-oxepanone + H2O → (3S)-6-Hydroxy-3-isopropenyl-heptanoate + H+  (cytosol)
   Genes: kphy:AOZ06_24390 or lmoi:VV02_16325 or cct:CC1_05780 or lmoi:VV02_08280
2. Aldehyde:NAD+ oxidoreductase (rxn04234_c), EC 1.2.1.3
   Perillaldehyde + H2O + NAD ⇌ Perillic acid + NADH + 2 H+  (cytosol)
   Genes: cct:CC1_34210 or ddh:Desde_0807

Caprolactam degradation
1. epsilon-Caprolactone lactonohydrolase (rxn02663_c), EC 3.1.1.-, 3.1.1.17
   2-Oxepanone + H2O → 6-Hydroxyhexanoate + H+  (cytosol)
   Genes: kphy:AOZ06_24390 or lmoi:VV02_16325 or cct:CC1_05780 or lmoi:VV02_08280

Biosynthesis of unsaturated fatty acids
1. rxn07573 (rxn07573_c), EC 1.1.1.-
   3-Oxostearoyl-CoA + NADPH + H+ ⇌ 3-Hydroxystearoyl-CoA + NADP  (cytosol)
   Genes: rto:RTO_09370 or dwd:DSCW_59070 or rto:RTO_10390 or rgn:RGna_16070 or arf:AR1Y2_1285

Chlorocyclohexane and chlorobenzene degradation
1. Chloroacetic acid halidohydrolase (rxn03599_c), EC 3.8.1.2, 3.8.1.3
   Chloroacetic acid + H2O ⇌ Cl- + H+ + Glycolate  (cytosol)
   Genes: lack:FLP15_07255

Polyketide sugar unit biosynthesis
1. dTDP-4-amino-4,6-dideoxy-D-glucose:2-oxoglutarate aminotransferase (rxn01999_c), EC 2.6.1.33
   dTDP-4-amino-4,6-dideoxy-D-glucose + 2-Oxoglutarate ⇌ dTDP-4-oxo-6-deoxy-D-glucose + L-Glutamate  (cytosol)
   Genes: esh:C1N69_14925

D-Alanine metabolism
1. ALAR (rxn38030_c), EC 5.1.1.1
   L-Alanine ⇌ D-Alanine  (cytosol)
   Genes: csci:HDCHBGLK_02934 or rrs:RoseRS_2559 or bhr:BH0160
2. ALAALAr (rxn38070_c), EC 6.3.2.4
   ATP + 2 D-Alanine → ADP + Phosphate + H+ + Ala-Ala  (cytosol)
   Genes: cpy:Cphy_3791

Biosynthesis of ansamycins
1. 1-deoxy-1-imino-D-erythrose 4-phosphate synthase (rxn38499_c), EC 2.2.1.1
   Aminofructose 6-phosphate + ribose-5-phosphate ⇌ Iminoerythrose 4-phosphate + Sedoheptulose7-phosphate  (cytosol)
   Genes: csci:HDCHBGLK_01315 or csci:HDCHBGLK_01316

Steroid degradation
1. Androsta-1,4-Diene-3,17-Dione,Nadh:Oxygen Oxidoreductase (9Alpha-Hydroxylating) (rxn16701_c), EC 1.14.13.142
   1,4-Androstadiene-3,17-dione + NADH + O2 + H+ → 9alpha-Hydroxyandrosta-1,4-diene-3,17-dione + H2O + NAD  (cytosol)
   Genes: gmr:GmarT_59890
2. Cholesterol:Nad+ 3-Oxidoreductase (rxn16758_c), EC 1.1.1.145, 5.3.3.1
   Cholesterol + NAD ⇌ Cholestenone + NADH + H+  (cytosol)
   Genes: kbs:EPA93_33540

citrate lyase activation
1. Atp:3'-Dephospho-Coa 5-Triphosphoribosyltransferase (rxn09320_c), EC 2.4.2.52, 2.7.8.25
   ATP + Dephospho-CoA ⇌ 2'-(5''-triphosphoribosyl)-3'-dephospho-CoA + Adenine  (cytosol)
   Genes: auh:AWM75_07060

trehalose degradation I (low osmolarity)
1. R06113 (rxn15074_c), EC 3.2.1.122, 3.2.1.93
   H2O + Trehalose 6-phosphate ⇌ beta-D-Glucose + beta-D-Glucose 6-phosphate  (cytosol)
   Genes: elp:P12B_c3817

Styrene degradation
1. Acrylamidase (rxn38278_c), EC 3.5.1.4
   Acrylamide + H2O → Acrylate + NH3  (cytosol)
   Genes: lagg:B0E33_10030 or vei:Veis_0353 or fbt:D770_25305

beta-Alanine metabolism
1. 3-aminopropanal:NAD+ oxidoreductase (rxn31895_c), EC 1.2.1.-, 1.2.1.19, 1.2.1.3
   3-Aminopropanal + H2O + NAD ⇌ beta-Alanine + NADH + 2 H+  (cytosol)
   Genes: cct:CC1_34210 or ddh:Desde_0807
2. Propanoyl-Coa:(Acceptor) 2,3-Oxidoreductase (rxn32155_c), EC 1.3.99.3
   Acrylyl-CoA + FADH2 → FAD + Propionyl-CoA  (cytosol)
   Genes: boz:DBV39_08730

Ascorbate and aldarate metabolism
1. D-Glucuronolactone:NAD+ oxidoreductase (rxn02122_c), EC 1.2.1.3
   Glucurone + 2 H2O + NAD ⇌ D-Glucarate + NADH + 3 H+  (cytosol)
   Genes: cct:CC1_34210 or ddh:Desde_0807
2. L-Galactose:Nad+ 1-Oxidoreductase (rxn07490_c), EC 1.1.1.122, 1.1.1.316
   L-Galactose + NAD ⇌ L-Galactono-1,4-lactone + NADH + H+  (cytosol)
   Genes: palb:EJC50_05875

nitrate reduction I (denitrification)
1. Trans-Rxn0-239.Cp (rxn09004_c)
   Nitrite [extracellular] + Nitrate [extracellular] ⇌ Nitrate [cytosol] + Nitrite [cytosol]

oleoresin monoterpene volatiles biosynthesis
1. (-)-Beta-Phellandrene Synthase (rxn24055_c), EC 4.2.3.52
   Geranyldiphosphate → (-)-beta-Phellandrene + PPi + H+  (cytosol)

Monoterpenoid biosynthesis
1. Geranyl-Diphosphate Diphosphate-Lyase [Cyclizing, (-)-Endo-Fenchol-Forming] (rxn01467_c), EC 4.2.3.10
   H2O + Geranyldiphosphate ⇌ Fenchyl alcohol + PPi + H+  (cytosol)

L-methionine biosynthesis IV (archaea)
1. rxn41427_c, EC 2.8.1.m
   2 Reduced-ferredoxins + 3 H+ + H2S + L-Aspartate4-semialdehyde ⇌ 2 Oxidized-ferredoxins + H2O + Homocysteine  (cytosol)

iron reduction and absorption
1. RXN-9458.ce (rxn25583_c)
   2 Fe2+ [extracellular] ⇌ 2 Fe2+ [cytosol]

enterobacterial common antigen biosynthesis
1. Udp-N-Acetyl-D-Glucosamine:Undecaprenyl-Phosphate N-Acetyl-D-Glucosamine Phosphotransferase (rxn08040_c), EC 2.7.8.33
   UDP-N-acetylglucosamine + Undecaprenylphosphate ⇌ Undecaprenyl diphospho N-acetyl-glucosamine + UMP  (cytosol)

superpathway of phospholipid biosynthesis I (bacteria)
1. Acyl-Coa:Sn-Glycerol-3-Phosphate 1-O-Acyltransferase (rxn10204_c), EC 2.3.1.15
   strcoa + Glycerol-3-phosphate ⇌ 1-octadecanoyl-sn-glycerol 3-phosphate + CoA  (cytosol)

rubber biosynthesis
1. Farnesyl Diphosphate:Isopentenyl Diphosphate Farnesyl Cistransferase (rxn03843_c), EC 2.5.1.-
   Isopentenyldiphosphate + Farnesyldiphosphate → trans,trans,cis-Geranylgeranyl diphosphate + PPi + H+  (cytosol)

L-isoleucine biosynthesis II
1. rxn43048_c, EC 1.1.1.383
   NAD(P)+ + 2,3-Dihydroxy-3-methylvalerate ⇌ 2-Aceto-2-hydroxybutanoate + NADH-P-OR-NOP + H+  (cytosol)

Bisphenol degradation
1. aryl-ester hydrolase (rxn04702_c), EC 3.1.1.-, 3.1.1.2
   H2O + 4-Hydroxyphenylacetate ⇌ Quinol + Acetate  (cytosol)

4-aminophenol degradation
1. benzene-1,4-diol synthase (rxn42899_c), EC 3.5.4.-
   p-Aminophenol + H2O + H+ ⇌ NH3 + Quinol  (cytosol)

nitrate reduction V (assimilatory)
1. Nitrite reductase (NAD(P)H) (rxn26394_c), EC 1.7.1.4
   4 H+ + Nitrite + 3 NADH-P-OR-NOP ⇌ 2 H2O + NH3 + 3 NAD(P)+  (cytosol)

poly(ribitol phosphate) wall teichoic acid biosynthesis I (B. subtilis)
1. Udp-N-Acetyl-D-Mannosamine:N-Acetyl-Beta-D-Glucosaminyldiphosphoundecaprenol Beta-1,4-N-Acetylmannosaminyltransferase (rxn03852_c), EC 2.4.1.187
   UDP-N-acetyl-D-mannosamine + Undecaprenyl diphospho N-acetyl-glucosamine ⇌ N-Acetyl-beta-D-mannosaminyl-1,4-N-acetyl-D- glucosaminyldiphosphoundecaprenol + UDP  (cytosol)

nitrite-dependent anaerobic methane oxidation
1. R09996 (rxn16842_c)
   2 NO ⇌ O2 + N2  (cytosol)

L-lysine biosynthesis I
1. L-Aspartate-4-Semialdehyde Hydro-Lyase (Adding Pyruvate And Cyclizing) (rxn01644_c), EC 4.2.1.52
   Pyruvate + L-Aspartate4-semialdehyde → Dihydrodipicolinate + 2 H2O + H+  (cytosol)